One subsystem of Alcanivorax-pacificus (paromita98/RECONSTRUCTION-OF-GENOME-SCALE-METABOLIC-MODEL), a genome-scale metabolic model of Isoalcanivorax pacificus: 7 reactions.

1. Retinyl-palmitate palmitohydrolase, EC 3.1.1.1
   H2O + Retinol palmitate ⇌ H+ + Palmitate + Retinol  (cytosol)

2. cocaine benzoylhydrolase, EC 3.1.1.1
   H2O + Cocaine ⇌ H+ + Benzoate + Methyl ecgonine  (cytosol)

3. Lidocaine amidohydrolase, EC 3.1.1.1
   H2O + Lidocaine ⇌ H+ + 2,6-DMA + N,N-Diethylglycine  (cytosol)

4. Monoethylglycinexylidide amidohydrolase, EC 3.1.1.1
   H2O + Monoethylglycinexylidide ⇌ H+ + N-Ethylglycine + 2,6-DMA  (cytosol)

5. capecitabine hydrolase, EC 3.1.1.1
   H2O + Capecitabine → CO2 + 5'-Deoxy-5-fluorocytidine + 1-Pentanol  (cytosol)

6. rxn12028, EC 3.1.1.1
   H2O + Irinotecan ⇌ H+ + SN-38 + 1,4'-Bipiperidine-1'-carboxylic acid  (cytosol)

7. rxn12030, EC 3.1.1.1
   H2O + NPC ⇌ H+ + SN-38 + 4-Amino-1-piperidinecarboxylic acid  (cytosol)

Subsystem: methylsalicylate degradation